KBase model GCF_000014885.1: Fatty acid biosynthesis
Organism: Shewanella piezotolerans WP3
21 reactions and 18 genes.
The model file names no subsystems; reactions are grouped by the subsystem or pathway that their identifiers have in BiGG, VMH, KEGG or MetaCyc, so a group may be only a fragment of its pathway.

1. biotin-carboxyl-carrier-protein:carbon-dioxide ligase (ADP-forming), EC 6.3.4.14
   ATP + H2CO3 + Holo-[carboxylase] <=> ADP + Phosphate + H+ + Carboxybiotin-carboxyl-carrier protein  (cytosol)
   Genes: SWP_RS19895 and SWP_RS08855 and SWP_RS20565
   KEGG R04385

2. [Acyl-carrier-protein] acetyltransferase
   CoA + H+ + hexadecanoyl-acp <=> Palmitoyl-CoA + ACP  (cytosol)
   Genes: SWP_RS13650

3. Malonyl-CoA:[acyl-carrier-protein] S-malonyltransferase, EC 2.3.1.39, 2.3.1.85, 2.3.1.86
   H+ + Malonyl-CoA + ACP <=> CoA + Malonyl-acyl-carrierprotein-  (cytosol)
   Genes: SWP_RS13650
   KEGG R01626

4. butyryl-[acyl-carrier protein]:malonyl-[acyl-carrier-protein] C-acyltransferase (decarboxylating), EC 2.3.1.179, 2.3.1.180, 2.3.1.41
   Butyryl-ACP + Malonyl-acyl-carrierprotein- => CO2 + 3-Oxohexanoyl-[acp] + ACP  (cytosol)
   Genes: (SWP_RS13655 and SWP_RS13635 and SWP_RS08775 and SWP_RS17605) or SWP_RS13970
   KEGG R04952

5. (3R)-3-Hydroxyhexanoyl-[acyl-carrier-protein]:NADP+ oxidoreductase, EC 1.1.1.100, 2.3.1.85, 2.3.1.86
   NADP + D-3-Hydroxyhexanoyl-[acp] <=> NADPH + 3-Oxohexanoyl-[acp]  (cytosol)
   Genes: SWP_RS19465 and SWP_RS13645
   KEGG R04953

6. acetyl-CoA:[acyl-carrier-protein] S-acetyltransferase, EC 2.3.1.179, 2.3.1.180, 2.3.1.38
   Acetyl-CoA + ACP <=> CoA + Acetyl-ACP  (cytosol)
   Genes: SWP_RS13655 and SWP_RS13635 and SWP_RS08775 and SWP_RS17605
   KEGG R01624

7. Acyl-[acyl-carrier-protein]:malonyl-[acyl-carrier-protein] C-acyltransferase (decarboxylating), EC 2.3.1.179, 2.3.1.180, 2.3.1.41
   Malonyl-acyl-carrierprotein- + Acetyl-ACP => CO2 + Acetoacetyl-ACP + ACP  (cytosol)
   Genes: (SWP_RS13655 and SWP_RS13635 and SWP_RS08775 and SWP_RS17605) or SWP_RS13970
   KEGG R04355

8. (3R)-3-Hydroxybutanoyl-[acyl-carrier protein]:NADP+ oxidoreductase, EC 1.1.1.100, 2.3.1.85, 2.3.1.86
   NADP + (R)-3-Hydroxybutanoyl-[acyl-carrier protein] <=> NADPH + Acetoacetyl-ACP  (cytosol)
   Genes: SWP_RS19465 and SWP_RS13645
   KEGG R04533

9. fatty-acyl-ACP synthase (n-C14:0ACP), mitochondrial
   H2O + 2 NADP + CO2 + Myristoyl-ACP + ACP => 2 NADPH + 2 H+ + Dodecanoyl-ACP + Malonyl-acyl-carrierprotein-  (cytosol)

10. dodecanoyl-[acyl-carrier-protein]:malonyl-[acyl-carrier-protein] C-acyltransferase (decarboxylating), EC 2.3.1.179, 2.3.1.180, 2.3.1.41
   Dodecanoyl-ACP + Malonyl-acyl-carrierprotein- => CO2 + 3-oxotetradecanoyl-acp + ACP  (cytosol)
   Genes: (SWP_RS13655 and SWP_RS13635 and SWP_RS08775 and SWP_RS17605) or SWP_RS13970
   KEGG R04726

11. (3R)-3-Hydroxytetradecanoyl-[acyl-carrier-protein]:NADP+ oxidoreductase, EC 1.1.1.100, 2.3.1.85, 2.3.1.86
   NADP + HMA <=> NADPH + 3-oxotetradecanoyl-acp  (cytosol)
   Genes: SWP_RS19465 and SWP_RS13645
   KEGG R04566

12. hexanoyl-[acyl-carrier protein]:malonyl-[acyl-carrier-protein] C-acyltransferase (decarboxylating), EC 2.3.1.179, 2.3.1.180, 2.3.1.41
   H+ + Hexanoyl-ACP + Malonyl-acyl-carrierprotein- => CO2 + 3-oxooctanoyl-acp + ACP  (cytosol)
   Genes: (SWP_RS13655 and SWP_RS13635 and SWP_RS08775 and SWP_RS17605) or SWP_RS13970
   KEGG R04957

13. (3R)-3-Hydroxyoctanoyl-[acyl-carrier-protein]:NADP+ oxidoreductase, EC 1.1.1.100, 2.3.1.85, 2.3.1.86
   NADP + (R)-3-Hydroxyoctanoyl-[acyl-carrier protein] <=> NADPH + H+ + 3-oxooctanoyl-acp  (cytosol)
   Genes: SWP_RS19465 and SWP_RS13645
   KEGG R04536

14. Decanoyl-[acyl-carrier protein]:malonyl-[acyl-carrier-protein] C-acyltransferase (decarboxylating), EC 2.3.1.179, 2.3.1.180, 2.3.1.41
   Decanoyl-ACP + Malonyl-acyl-carrierprotein- => CO2 + 3-oxododecanoyl-acp + ACP  (cytosol)
   Genes: (SWP_RS13655 and SWP_RS13635 and SWP_RS08775 and SWP_RS17605) or SWP_RS13970
   KEGG R04963

15. (3R)-3-Hydroxydodecanoyl-[acyl-carrier-protein]:NADP+ oxidoreductase, EC 1.1.1.100, 2.3.1.85, 2.3.1.86
   NADP + D-3-Hydroxydodecanoyl-[acp] <=> NADPH + 3-oxododecanoyl-acp  (cytosol)
   Genes: SWP_RS19465 and SWP_RS13645
   KEGG R04964

16. Tetradecanoyl-[acyl-carrier protein]:malonyl-[acyl-carrier-protein] C-acyltransferase (decarboxylating), EC 2.3.1.179, 2.3.1.180, 2.3.1.41
   Myristoyl-ACP + Malonyl-acyl-carrierprotein- => CO2 + 3-oxohexadecanoyl-acp + ACP  (cytosol)
   Genes: (SWP_RS13655 and SWP_RS13635 and SWP_RS08775 and SWP_RS17605) or SWP_RS13970
   KEGG R04968

17. (3R)-3-Hydroxypalmitoyl-[acyl-carrier-protein]:NADP+ oxidoreductase, EC 1.1.1.100, 2.3.1.85, 2.3.1.86
   NADP + R-3-hydroxypalmitoyl-acyl-carrierprotein- <=> NADPH + 3-oxohexadecanoyl-acp  (cytosol)
   Genes: SWP_RS19465 and SWP_RS13645
   KEGG R04543

18. Octanoyl-[acyl-carrier protein]:malonyl-[acyl-carrier-protein] C-acyltransferase (decarboxylating), EC 2.3.1.179, 2.3.1.180, 2.3.1.41
   Octanoyl-ACP + Malonyl-acyl-carrierprotein- => CO2 + 3-oxodecanoyl-acp + ACP  (cytosol)
   Genes: (SWP_RS13655 and SWP_RS13635 and SWP_RS08775 and SWP_RS17605) or SWP_RS13970
   KEGG R04960

19. (3R)-3-Hydroxydecanoyl-[acyl-carrier-protein]:NADP+ oxidoreductase, EC 1.1.1.100, 2.3.1.85, 2.3.1.86
   NADP + (R)-3-Hydroxydecanoyl-[acyl-carrier protein] <=> NADPH + H+ + 3-oxodecanoyl-acp  (cytosol)
   Genes: SWP_RS19465 and SWP_RS13645
   KEGG R04534

20. fatty-acid--CoA ligase (hexadecenoate), peroxisomal
   ATP + CoA + hexadecenoate => PPi + AMP + Hexadecenoyl-CoA  (cytosol)
   Genes: SWP_RS00535 and SWP_RS00195 and SWP_RS01455 and SWP_RS17705 and SWP_RS15580 and SWP_RS10235

21. Palmitate:CoA ligase (AMP-forming), EC 6.2.1.3
   ATP + CoA + Palmitate => PPi + AMP + H+ + Palmitoyl-CoA  (cytosol)
   Genes: (SWP_RS00535 and SWP_RS00195 and SWP_RS01455 and SWP_RS17705 and SWP_RS15580 and SWP_RS10235) or SWP_RS15375
   KEGG R01280

Genes: SWP_RS13655, SWP_RS13635, SWP_RS08775, SWP_RS17605, SWP_RS13970, SWP_RS19895, SWP_RS08855, SWP_RS20565, SWP_RS13650, SWP_RS19465, SWP_RS13645, SWP_RS00535, SWP_RS00195, SWP_RS01455, SWP_RS17705, SWP_RS15580, SWP_RS10235, SWP_RS15375